bin.5.permissive (franciscozorrilla/metaGEM): genome-scale metabolic model of an organism or community that the file does not name
File bin.5.permissive.xml in the GitHub repository franciscozorrilla/metaGEM.
Description: This model was built with CarveMe version 1.2.2

The model has 851 reactions, 698 metabolites and 132 genes. Metabolites by compartment: cytosol 496, extracellular space 109, periplasm 93.
The model file names no subsystems; reactions are grouped by the subsystem or pathway that their identifiers have in BiGG, VMH, KEGG or MetaCyc, so a group may be only a fragment of its pathway.

Subsystems (reactions, genes):
- Exchange and demand reactions: 110, 0
- Glycerophospholipid metabolism: 82, 4
- Cofactor and Prosthetic Group Biosynthesis: 76, 15
- Transport, Inner Membrane: 64, 9
- Transport: 62, 19
- Membrane Lipid Metabolism: 43, 1
- Alternate Carbon Metabolism: 37, 14
- Nucleotide Salvage Pathway: 35, 11
- Cell Envelope Biosynthesis: 33, 6
- Transport, extracellular: 26, 3
- Transport, Outer Membrane Porin: 23, 0
- Purine and Pyrimidine Biosynthesis: 23, 6
- Inorganic Ion Transport and Metabolism: 17, 6
- Glycolysis / Gluconeogenesis: 17, 11
- Valine, leucine, and isoleucine metabolism: 9, 1
- Threonine and Lysine Metabolism: 9, 0
- Reactions with no subsystem: 9, 3
- Fatty Acid Metabolism: 9, 1
- Membrane Metabolism: 9, 0
- Tyrosine, Tryptophan, and Phenylalanine Metabolism: 9, 1
- Methionine Metabolism: 8, 2
- Pentose phosphate pathway: 8, 4
- Oxidative Phosphorylation: 7, 6
- Citric Acid Cycle: 7, 7
- Folate Metabolism: 7, 4
- Pyruvate metabolism: 6, 4
- Energy Metabolism: 6, 3
- Transport, Outer Membrane: 5, 0
- Cysteine Metabolism: 4, 2
- Aromatic Compound degradation: 4, 0
- Vitamins and Cofactor Biosynthesis: 4, 2
- Histidine metabolism: 4, 2
- Glycine and Serine Metabolism: 4, 4
- Glutamate metabolism: 4, 3
- Tyrosine metabolism: 3, 1
- Nucleotide Metabolism: 3, 2
- Butanoate metabolism: 3, 2
- Fatty acid synthesis: 3, 0
- 4 hydroxyphenylacetate catabolism: 3, 1
- Central Metabolism: 3, 2
- Amino acids and related molecules: 3, 1
- Sulfur metabolism: 3, 0
- Aromatic Acid Breakdown: 2, 1
- Nitrogen metabolism: 2, 2
- Cellulose Metabolism: 2, 1
- Pyrimidine metabolism: 2, 1
- Glyoxylate Metabolism: 2, 1
- Biomass and maintenance functions: 2, 2
- Anaplerotic Reactions: 2, 1
- Pentose and glucuronate interconversions: 2, 0
- Murein Recycling: 1, 0
- Aminosugars metabolism: 1, 0
- Nucleotides: 1, 1
- Thiamine metabolism: 1, 0
- Stickland Reaction: 1, 0
- Ubiquinone Biosynthesis: 1, 0
- ARG transport: 1, 0
- Secondary transporters: 1, 0
- Methane metabolism: 1, 0
- Carbohydrates and related molecules: 1, 0
- Galactose metabolism: 1, 0
- Glycine, serine and threonine metabolism: 1, 1
- One carbon pool by folate: 1, 1
- Glycerolipid metabolism: 1, 0
- Glyoxylate and dicarboxylate metabolism: 1, 0
- Citrate cycle (TCA cycle): 1, 0
- Terpenoid backbone biosynthesis: 1, 0
- 1 2 Propanediol Catabolism: 1, 0
- NAD Metabolism: 1, 1
- Nicotinate and nicotinamide metabolism: 1, 1
- Arginine and proline metabolism: 1, 1
- Valine, leucine and isoleucine degradation: 1, 0
- ORN transport: 1, 1
- TCA cycle: 1, 1
- Propanoate metabolism: 1, 0
- Nucleotides and nucleic acids: 1, 0
- Vitamin B6 metabolism: 1, 0
- Oxidoreduction of electron transfer metabolites: 1, 0
- Photosynthesis: 1, 1
- Cell wall biosynthesis: 1, 0
- Cofactor and Prosthetic Group Metabolism: 1, 1

Biomass reaction Biomass reaction: 0.000215957 10-Formyltetrahydrofolate + 0.497466 L-Alanine + 0.000215957 S-Adenosyl-L-methionine + 0.286451 L-Arginine + 0.233442 L-Asparagine + 0.233442 L-Aspartate + 52.4155 ATP + 0.00504062 Calcium + 0.00504062 Chloride + 0.000557809 Coenzyme A + 9.68419e-05 Co2+ + 0.129292 CTP + 0.000686609 Cu2+ + 0.0886878 L-Cysteine + 0.0253397 DATP + 0.0261638 DCTP + 0.0261638 DGTP + 0.0253397 DTTP + 0.000215957 Flavin adenine dinucleotide oxidized + 0.00650293 Fe2+ + 0.00756142 Fe3+ + 0.254849 L-Glutamine + 0.254849 L-Glutamate + 0.59329 Glycine + 0.208303 GTP + 47.0666 H2O + 0.0917461 L-Histidine + 0.281354 L-Isoleucine + 0.189029 Potassium + 0.436303 L-Leucine + 0.332324 L-Lysine + 0.148832 L-Methionine + 0.00840103 Magnesium + 0.000215957 5,10-Methylenetetrahydrofolate + 0.000669178 Mn2+ + 9.68419e-05 Menaquinol 8 + 0.00177318 Nicotinamide adenine dinucleotide + 0.000432883 Nicotinamide adenine dinucleotide phosphate + 0.179414 L-Phenylalanine + 0.214074 L-Proline + 0.000215957 Pyridoxal 5'-phosphate + 0.000215957 Riboflavin + 0.208977 L-Serine + 0.004201 Sulfate + 0.000215957 5,6,7,8-Tetrahydrofolate + 0.000215957 Thiamine diphosphate + 0.245675 L-Threonine + 0.0550478 L-Tryptophan + 0.133541 L-Tyrosine + 0.0968419 Undecaprenyl-diphospho-N-acetylmuramoyl-(N-acetylglucosamine)-L-ala-D-glu-meso-2,6-diaminopimeloyl-D-ala-D-ala + 0.139553 UTP + 0.409798 L-Valine + 0.000330231 Zinc => 52.2462 ADP + 52.2462 H+ + 52.242 Phosphate + 0.749462 Diphosphate